Path2Models BMID000000141504: beta-Alanine metabolism
Organism: Francisella tularensis subsp. holarctica (strain OSU18)
4 reactions and 4 genes.
The model assigns no subsystems; reactions are grouped by the KEGG pathway of their KEGG reaction, so a group may be only a fragment of its pathway. Arrows are two-way because the pipeline did not curate directions.

- H(+) + 5'-S-methyl-5'-thioadenosine + spermine(4+) ⇌ spermidine(3+) + S-adenosylmethioninaminium in the intracellular. S-adenosylmethioninamine:spermidine 3-aminopropyltransferase (EC 2.5.1.16, 2.5.1.22), encoded by FTH_0498.
- H(+) + propionyl-CoA(4-) + FAD ⇌ H(+) + FADH2 + acryloyl-CoA(4-) in the intracellular. Propanoyl-CoA:(acceptor) 2,3-oxidoreductase (EC 1.3.8.7, 1.3.99.3), encoded by FTH_0585.
- H(+) + diphosphate(3-) + AMP + (R)-pantothenate ⇌ beta-alanine zwitterion + ATP + (R)-pantoate in the intracellular. (R)-Pantoate:beta-alanine ligase (AMP-forming) (EC 6.3.2.1), encoded by FTH_0676.
- H(+) + L-aspartate(1-) ⇌ CO(2) + beta-alanine zwitterion in the intracellular. L-aspartate 1-carboxy-lyase (beta-alanine-forming) (EC 4.1.1.11, 4.1.1.15), encoded by FTH_0675.